Transport, periplasmatic in Escherichia coli EC1847 (part 3 of 6)
Subsystem of AGORA2 Escherichia coli EC1847, a genome-scale metabolic model of Escherichia coli EC1847, version 2.01. It holds 1139 reactions.

372. cerivastatin-M1-glucuronide diffusion extracellular to periplasm (CVM1GLUCtex)
   cerivastatin-M1-glucuronide [extracellular space] <-> cerivastatin-M1-glucuronide [periplasm]

373. Glucuronate transport in via proton symport cerivastatin-M1-glucuronide, periplasmatic (CVM1GLUCt2pp)
   cerivastatin-M1-glucuronide [periplasm] + H+ [periplasm] -> cerivastatin-M1-glucuronide [cytosol] + H+ [cytosol]

374. cerivastatin-M23-glucuronide diffusion extracellular to periplasm (CVM23GLUCtex)
   cerivastatin-M23-glucuronide [extracellular space] <-> cerivastatin-M23-glucuronide [periplasm]

375. Glucuronate transport in via proton symport cerivastatin-M23-glucuronide, periplasmatic (CVM23GLUCt2pp)
   cerivastatin-M23-glucuronide [periplasm] + H+ [periplasm] -> cerivastatin-M23-glucuronide [cytosol] + H+ [cytosol]

376. Cyanate diffusion extracellular to periplasm (CYNTtex)
   Cyanate [extracellular space] <-> Cyanate [periplasm]

377. Cyanate transport via proton symport, periplasmatic (CYNTt2pp)
   Cyanate [periplasm] + H+ [periplasm] -> Cyanate [cytosol] + H+ [cytosol]

378. Cytidine diffusion extracellular to periplasm (CYTDtex)
   Cytidine [extracellular space] <-> Cytidine [periplasm]

379. cytidine transport in via proton symport, periplasmatic (CYTDt2pp)
   Cytidine [periplasm] + H+ [periplasm] -> Cytidine [cytosol] + H+ [cytosol]

380. Cytidine Transport in via Sodium Symport, periplasmatic (CYTDt4pp)
   Cytidine [periplasm] + Sodium [periplasm] -> Cytidine [cytosol] + Sodium [cytosol]

381. Clonazepam diffusion extracellular to periplasm (CZPtex)
   Clonazepam [extracellular space] <-> Clonazepam [periplasm]

382. Deaminated Amiodarone Glucuronide (M14) diffusion extracellular to periplasm (DAA_GLCtex)
   Deaminated Amiodarone Glucuronide (M14) [extracellular space] <-> Deaminated Amiodarone Glucuronide (M14) [periplasm]

383. Glucuronate transport in via proton symport Deaminated Amiodarone Glucuronide (M14), periplasmatic (DAA_GLCt2pp)
   Deaminated Amiodarone Glucuronide (M14) [periplasm] + H+ [periplasm] -> Deaminated Amiodarone Glucuronide (M14) [cytosol] + H+ [cytosol]

384. beta-glucuronidase reaction product export Deaminated Amiodarone (M5), periplasmatic (DAAtepp)
   Deaminated Amiodarone (M5) [cytosol] -> Deaminated Amiodarone (M5) [periplasm]

385. Deaminated Amiodarone (M5) diffusion extracellular to periplasm (DAAtex)
   Deaminated Amiodarone (M5) [extracellular space] <-> Deaminated Amiodarone (M5) [periplasm]

386. 2-deoxyadenosine diffusion extracellular to periplasm (DAD_2tex)
   2-deoxyadenosine [extracellular space] <-> 2-deoxyadenosine [periplasm]

387. deoxyadenosine transport in via proton symport reversible, periplasmatic (DADNt2rpp)
   2-deoxyadenosine [periplasm] + H+ [periplasm] <-> 2-deoxyadenosine [cytosol] + H+ [cytosol]

388. Diclofenac Acyl Glucuronide diffusion extracellular to periplasm (DCF_GLCtex)
   Diclofenac Acyl Glucuronide [extracellular space] <-> Diclofenac Acyl Glucuronide [periplasm]

389. Glucuronate transport in via proton symport Diclofenac Acyl Glucuronide, periplasmatic (DCF_GLCt2pp)
   Diclofenac Acyl Glucuronide [periplasm] + H+ [periplasm] -> Diclofenac Acyl Glucuronide [cytosol] + H+ [cytosol]

390. beta-glucuronidase reaction product export Diclofenac, periplasmatic (DCFtepp)
   Diclofenac [cytosol] -> Diclofenac [periplasm]

391. Diclofenac diffusion extracellular to periplasm (DCFtex)
   Diclofenac [extracellular space] <-> Diclofenac [periplasm]

392. deoxycholic acid diffusion extracellular to periplasm (DCHACtex)
   deoxycholic acid [extracellular space] <-> deoxycholic acid [periplasm]

393. Deoxycytidine diffusion extracellular to periplasm (DCYTtex)
   Deoxycytidine [extracellular space] <-> Deoxycytidine [periplasm]

394. deoxycytidine transport in via proton symport reversible, periplasmatic (DCYTt2rpp)
   Deoxycytidine [periplasm] + H+ [periplasm] <-> Deoxycytidine [cytosol] + H+ [cytosol]

395. Di-N-Desethylamiodarone Glucuronide Conjugate (DDEA_Glc)  diffusion extracellular to periplasm (DDEA_GLCtex)
   Di-N-Desethylamiodarone Glucuronide Conjugate (DDEA_Glc) [extracellular space] <-> Di-N-Desethylamiodarone Glucuronide Conjugate (DDEA_Glc) [periplasm]

396. Glucuronate transport in via proton symport Di-N-Desethylamiodarone Glucuronide Conjugate (DDEA_Glc), periplasmatic (DDEA_GLCt2pp)
   Di-N-Desethylamiodarone Glucuronide Conjugate (DDEA_Glc) [periplasm] + H+ [periplasm] -> Di-N-Desethylamiodarone Glucuronide Conjugate (DDEA_Glc) [cytosol] + H+ [cytosol]

397. beta-glucuronidase reaction product export Di-N-Desethylamiodarone (DDEA), periplasmatic (DDEAtepp)
   Di-N-Desethylamiodarone (DDEA) [cytosol] -> Di-N-Desethylamiodarone (DDEA) [periplasm]

398. Di-N-Desethylamiodarone (DDEA)  diffusion extracellular to periplasm (DDEAtex)
   Di-N-Desethylamiodarone (DDEA) [extracellular space] <-> Di-N-Desethylamiodarone (DDEA) [periplasm]

399. Desmethylastemozole Glucuronide diffusion extracellular to periplasm (DES_ASTZL_GLCtex)
   Desmethylastemozole Glucuronide [extracellular space] <-> Desmethylastemozole Glucuronide [periplasm]

400. Glucuronate transport in via proton symport Desmethylastemozole Glucuronide, periplasmatic (DES_ASTZL_GLCt2pp)
   Desmethylastemozole Glucuronide [periplasm] + H+ [periplasm] -> Desmethylastemozole Glucuronide [cytosol] + H+ [cytosol]

401. beta-glucuronidase reaction product export Desmethylastemizole, periplasmatic (DES_ASTZLtepp)
   Desmethylastemizole [cytosol] -> Desmethylastemizole [periplasm]

402. Desmethylastemizole diffusion extracellular to periplasm (DES_ASTZLtex)
   Desmethylastemizole [extracellular space] <-> Desmethylastemizole [periplasm]

403. Gemcitabine diffusion extracellular to periplasm (DFDCYTDtex)
   Gemcitabine [extracellular space] <-> Gemcitabine [periplasm]

404. Cytidine Deaminase (Gemcitabine), periplasmatic (DFDCYTDDepp)
   Gemcitabine + H2O + H+ -> 2,2-Difluorodeoxyuridine + Ammonium  (periplasm)

405. 2,2-Difluorodeoxyuridine diffusion extracellular to periplasm (DFDURItex)
   2,2-Difluorodeoxyuridine [extracellular space] <-> 2,2-Difluorodeoxyuridine [periplasm]

406. glycochenodeoxycholate diffusion extracellular to periplasm (DGCHOLtex)
   glycochenodeoxycholate [extracellular space] <-> glycochenodeoxycholate [periplasm]

407. Deoxyguanosine diffusion extracellular to periplasm (DGSNtex)
   Deoxyguanosine [extracellular space] <-> Deoxyguanosine [periplasm]

408. deoxyguanosine transport in via proton symport, periplasmatic (DGSNt2pp)
   Deoxyguanosine [periplasm] + H+ [periplasm] -> Deoxyguanosine [cytosol] + H+ [cytosol]

409. 2,3-dihydroxicinnamic acid diffusion extracellular to periplasm (DHCINNMtex)
   2,3-dihydroxicinnamic acid [extracellular space] <-> 2,3-dihydroxicinnamic acid [periplasm]

410. 2,3-dihydroxicinnamic acid transport in via proton symport reversible, periplasmatic (DHCINNMt2rpp)
   2,3-dihydroxicinnamic acid [periplasm] + H+ [periplasm] <-> 2,3-dihydroxicinnamic acid [cytosol] + H+ [cytosol]

411. 3-(2,3-Dihydroxyphenyl)propanoate diffusion extracellular to periplasm (DHPPPNtex)
   3-(2,3-Dihydroxyphenyl)propanoate [extracellular space] <-> 3-(2,3-Dihydroxyphenyl)propanoate [periplasm]

412. 3-(2,3-Dihydroxyphenyl)propanoate transport in via proton symport reversible, periplasmatic (DHPPPNt2rpp)
   3-(2,3-Dihydroxyphenyl)propanoate [periplasm] + H+ [periplasm] <-> 3-(2,3-Dihydroxyphenyl)propanoate [cytosol] + H+ [cytosol]

413. Digoxin 16-Glucuronide diffusion extracellular to periplasm (DIGOXIN_GLCtex)
   Digoxin 16-Glucuronide [extracellular space] <-> Digoxin 16-Glucuronide [periplasm]

414. Glucuronate transport in via proton symport Digoxin 16-Glucuronide, periplasmatic (DIGOXIN_GLCt2pp)
   Digoxin 16-Glucuronide [periplasm] + H+ [periplasm] -> Digoxin 16-Glucuronide [cytosol] + H+ [cytosol]

415. beta-glucuronidase reaction product export Digoxin, periplasmatic (DIGOXINtepp)
   Digoxin [cytosol] -> Digoxin [periplasm]

416. Digoxin diffusion extracellular to periplasm (DIGOXINtex)
   Digoxin [extracellular space] <-> Digoxin [periplasm]

417. Deoxyinosine diffusion extracellular to periplasm (DINtex)
   Deoxyinosine [extracellular space] <-> Deoxyinosine [periplasm]

418. deoxyinosine transport in via proton symport, periplasmatic (DINSt2pp)
   Deoxyinosine [periplasm] + H+ [periplasm] -> Deoxyinosine [cytosol] + H+ [cytosol]

419. Deleobuvir Glucuronide diffusion extracellular to periplasm (DLB_GLCtex)
   Deleobuvir Glucuronide [extracellular space] <-> Deleobuvir Glucuronide [periplasm]

420. Glucuronate transport in via proton symport Deleobuvir Glucuronide, periplasmatic (DLB_GLCt2pp)
   Deleobuvir Glucuronide [periplasm] + H+ [periplasm] -> Deleobuvir Glucuronide [cytosol] + H+ [cytosol]

421. beta-glucuronidase reaction product export Deleobuvir, periplasmatic (DLBtepp)
   Deleobuvir [cytosol] -> Deleobuvir [periplasm]

422. Deleobuvir diffusion extracellular to periplasm (DLBtex)
   Deleobuvir [extracellular space] <-> Deleobuvir [periplasm]

423. Dimethylamine diffusion extracellular to periplasm (DMAtex)
   Dimethylamine [extracellular space] <-> Dimethylamine [periplasm]

424. Dimethylamine transport via proton symport, reversible, periplasmatic (DMAt2rpp)
   Dimethylamine [periplasm] + H+ [periplasm] <-> Dimethylamine [cytosol] + H+ [cytosol]

425. Dimethyl sulfoxide diffusion extracellular to periplasm (DMSOtex)
   Dimethyl sulfoxide [extracellular space] <-> Dimethyl sulfoxide [periplasm]

426. Dimethyl sulfide diffusion extracellular to periplasm (DMStex)
   Dimethyl sulfide [extracellular space] <-> Dimethyl sulfide [periplasm]

427. beta-glucuronidase reaction product export 5-O-Desmethyl Donepezil, periplasmatic (DNPZ_5DEStepp)
   5-O-Desmethyl Donepezil [cytosol] -> 5-O-Desmethyl Donepezil [periplasm]

428. 5-O-Desmethyl Donepezil diffusion extracellular to periplasm (DNPZ_5DEStex)
   5-O-Desmethyl Donepezil [extracellular space] <-> 5-O-Desmethyl Donepezil [periplasm]

429. beta-glucuronidase reaction product export 6-O-Desmethyldonepezil, periplasmatic (DNPZ_6DEStepp)
   6-O-Desmethyldonepezil [cytosol] -> 6-O-Desmethyldonepezil [periplasm]

430. 6-O-Desmethyldonepezil diffusion extracellular to periplasm (DNPZ_6DEStex)
   6-O-Desmethyldonepezil [extracellular space] <-> 6-O-Desmethyldonepezil [periplasm]

431. Donepezil Metabolite M11 diffusion extracellular to periplasm (DNPZ_M11tex)
   Donepezil Metabolite M11 [extracellular space] <-> Donepezil Metabolite M11 [periplasm]

432. Glucuronate transport in via proton symport Donepezil Metabolite M11, periplasmatic (DNPZ_M11t2pp)
   Donepezil Metabolite M11 [periplasm] + H+ [periplasm] -> Donepezil Metabolite M11 [cytosol] + H+ [cytosol]

433. Donepezil Metabolite M12 diffusion extracellular to periplasm (DNPZ_M12tex)
   Donepezil Metabolite M12 [extracellular space] <-> Donepezil Metabolite M12 [periplasm]

434. Glucuronate transport in via proton symport Donepezil Metabolite M12, periplasmatic (DNPZ_M12t2pp)
   Donepezil Metabolite M12 [periplasm] + H+ [periplasm] -> Donepezil Metabolite M12 [cytosol] + H+ [cytosol]

435. Donepezil Metabolite M13 diffusion extracellular to periplasm (DNPZ_M13tex)
   Donepezil Metabolite M13 [extracellular space] <-> Donepezil Metabolite M13 [periplasm]

436. Glucuronate transport in via proton symport Donepezil Metabolite M13, periplasmatic (DNPZ_M13t2pp)
   Donepezil Metabolite M13 [periplasm] + H+ [periplasm] -> Donepezil Metabolite M13 [cytosol] + H+ [cytosol]

437. Donepezil Metabolite M14 diffusion extracellular to periplasm (DNPZ_M14tex)
   Donepezil Metabolite M14 [extracellular space] <-> Donepezil Metabolite M14 [periplasm]

438. Glucuronate transport in via proton symport Donepezil Metabolite M14, periplasmatic (DNPZ_M14t2pp)
   Donepezil Metabolite M14 [periplasm] + H+ [periplasm] -> Donepezil Metabolite M14 [cytosol] + H+ [cytosol]

439. beta-glucuronidase reaction product export Donepezil Metabolite M9, periplasmatic (DNPZ_M9tepp)
   Donepezil Metabolite M9 [cytosol] -> Donepezil Metabolite M9 [periplasm]

440. Donepezil Metabolite M9 diffusion extracellular to periplasm (DNPZ_M9tex)
   Donepezil Metabolite M9 [extracellular space] <-> Donepezil Metabolite M9 [periplasm]

441. Etravarine Dihydroxylated Glucuronide diffusion extracellular to periplasm (DOH_ETR_GLCtex)
   Etravarine Dihydroxylated Glucuronide [extracellular space] <-> Etravarine Dihydroxylated Glucuronide [periplasm]

442. Glucuronate transport in via proton symport Etravarine Dihydroxylated Glucuronide, periplasmatic (DOH_ETR_GLCt2pp)
   Etravarine Dihydroxylated Glucuronide [periplasm] + H+ [periplasm] -> Etravarine Dihydroxylated Glucuronide [cytosol] + H+ [cytosol]

443. beta-glucuronidase reaction product export Etravarine Dihydroxylated (M4  M5  M6), periplasmatic (DOH_ETRtepp)
   Etravarine Dihydroxylated (M4, M5, M6) [cytosol] -> Etravarine Dihydroxylated (M4, M5, M6) [periplasm]

444. Etravarine Dihydroxylated (M4, M5, M6) diffusion extracellular to periplasm (DOH_ETRtex)
   Etravarine Dihydroxylated (M4, M5, M6) [extracellular space] <-> Etravarine Dihydroxylated (M4, M5, M6) [periplasm]

445. Dihydroxyvoriconazole Glucuronide diffusion extracellular to periplasm (DOH_VCZ_GLCtex)
   Dihydroxyvoriconazole Glucuronide [extracellular space] <-> Dihydroxyvoriconazole Glucuronide [periplasm]

446. Glucuronate transport in via proton symport Dihydroxyvoriconazole Glucuronide, periplasmatic (DOH_VCZ_GLCt2pp)
   Dihydroxyvoriconazole Glucuronide [periplasm] + H+ [periplasm] -> Dihydroxyvoriconazole Glucuronide [cytosol] + H+ [cytosol]

447. beta-glucuronidase reaction product export Dihydroxyvoriconazole, periplasmatic (DOH_VCZtepp)
   Dihydroxyvoriconazole [cytosol] -> Dihydroxyvoriconazole [periplasm]

448. Dihydroxyvoriconazole diffusion extracellular to periplasm (DOH_VCZtex)
   Dihydroxyvoriconazole [extracellular space] <-> Dihydroxyvoriconazole [periplasm]

449. 2-deoxy-D-ribose diffusion extracellular to periplasm (DRIBtex)
   2-deoxy-D-ribose [extracellular space] <-> 2-deoxy-D-ribose [periplasm]

450. Deoxyribose transport via ABC system, periplasmatic (DRIBabcpp)
   ATP [cytosol] + 2-deoxy-D-ribose [periplasm] + H2O [cytosol] -> ADP [cytosol] + 2-deoxy-D-ribose [cytosol] + H+ [cytosol] + phosphate [cytosol]

451. Deoxyuridine diffusion extracellular to periplasm (DURItex)
   Deoxyuridine [extracellular space] <-> Deoxyuridine [periplasm]

452. deoxyuridine transport in via proton symport, periplasmatic (DURIt2pp)
   Deoxyuridine [periplasm] + H+ [periplasm] -> Deoxyuridine [cytosol] + H+ [cytosol]

453. Dextrorphan O-Glucuronide diffusion extracellular to periplasm (DXO_GLCtex)
   Dextrorphan O-Glucuronide [extracellular space] <-> Dextrorphan O-Glucuronide [periplasm]

454. Glucuronate transport in via proton symport Dextrorphan O-Glucuronide, periplasmatic (DXO_GLCt2pp)
   Dextrorphan O-Glucuronide [periplasm] + H+ [periplasm] -> Dextrorphan O-Glucuronide [cytosol] + H+ [cytosol]

455. beta-glucuronidase reaction product export Dextrorphan, periplasmatic (DXOtepp)
   Dextrorphan [cytosol] -> Dextrorphan [periplasm]

456. Dextrorphan diffusion extracellular to periplasm (DXOtex)
   Dextrorphan [extracellular space] <-> Dextrorphan [periplasm]

457. Efavirenz Glucuronide diffusion extracellular to periplasm (EFV_GLCtex)
   Efavirenz Glucuronide [extracellular space] <-> Efavirenz Glucuronide [periplasm]

458. Glucuronate transport in via proton symport Efavirenz Glucuronide, periplasmatic (EFV_GLCt2pp)
   Efavirenz Glucuronide [periplasm] + H+ [periplasm] -> Efavirenz Glucuronide [cytosol] + H+ [cytosol]

459. beta-glucuronidase reaction product export Efavirenz, periplasmatic (EFVtepp)
   Efavirenz [cytosol] -> Efavirenz [periplasm]

460. Efavirenz diffusion extracellular to periplasm (EFVtex)
   Efavirenz [extracellular space] <-> Efavirenz [periplasm]

461. Eltrombopag Glucuronide (M2) diffusion extracellular to periplasm (ELTR_GLCtex)
   Eltrombopag Glucuronide (M2) [extracellular space] <-> Eltrombopag Glucuronide (M2) [periplasm]

462. Glucuronate transport in via proton symport Eltrombopag Glucuronide (M2), periplasmatic (ELTR_GLCt2pp)
   Eltrombopag Glucuronide (M2) [periplasm] + H+ [periplasm] -> Eltrombopag Glucuronide (M2) [cytosol] + H+ [cytosol]

463. Eltrombopag M3 (Glucuronide Conjugate) diffusion extracellular to periplasm (ELTR_M3tex)
   Eltrombopag M3 (Glucuronide Conjugate) [extracellular space] <-> Eltrombopag M3 (Glucuronide Conjugate) [periplasm]

464. Glucuronate transport in via proton symport Eltrombopag M3 (Glucuronide Conjugate), periplasmatic (ELTR_M3t2pp)
   Eltrombopag M3 (Glucuronide Conjugate) [periplasm] + H+ [periplasm] -> Eltrombopag M3 (Glucuronide Conjugate) [cytosol] + H+ [cytosol]

465. Eltrombopag M4 (Glucuronide Conjugate) diffusion extracellular to periplasm (ELTR_M4tex)
   Eltrombopag M4 (Glucuronide Conjugate) [extracellular space] <-> Eltrombopag M4 (Glucuronide Conjugate) [periplasm]

466. Glucuronate transport in via proton symport Eltrombopag M4 (Glucuronide Conjugate), periplasmatic (ELTR_M4t2pp)
   Eltrombopag M4 (Glucuronide Conjugate) [periplasm] + H+ [periplasm] -> Eltrombopag M4 (Glucuronide Conjugate) [cytosol] + H+ [cytosol]

467. beta-glucuronidase reaction product export Eltrombopag, periplasmatic (ELTRtepp)
   Eltrombopag [cytosol] -> Eltrombopag [periplasm]

468. Eltrombopag diffusion extracellular to periplasm (ELTRtex)
   Eltrombopag [extracellular space] <-> Eltrombopag [periplasm]

469. 17beta-estradiol 3-glucosiduronic acid diffusion extracellular to periplasm (ESTRADIOLGLCtex)
   17beta-estradiol 3-glucosiduronic acid [extracellular space] <-> 17beta-estradiol 3-glucosiduronic acid [periplasm]

470. Glucuronate transport in via proton symport estradiol-17-glucuronide, periplasmatic (ESTRADIOLGLCt2ipp)
   17beta-estradiol 3-glucosiduronic acid [periplasm] + H+ [periplasm] -> 17beta-estradiol 3-glucosiduronic acid [cytosol] + H+ [cytosol]

471. beta-glucuronidase reaction product export estradiol, periplasmatic (ESTRADIOLtepp)
   Estradiol c [cytosol] -> Estradiol c [periplasm]

472. estradiol diffusion extracellular to periplasm (ESTRADIOLtex)
   Estradiol c [extracellular space] <-> Estradiol c [periplasm]

473. 16-Glucuronide-estriol diffusion extracellular to periplasm (ESTRIOLGLCtex)
   16-Glucuronide-estriol [extracellular space] <-> 16-Glucuronide-estriol [periplasm]

474. Glucuronate transport in via proton symport estriol-16-glucuronide, periplasmatic (ESTRIOLGLCt2pp)
   16-Glucuronide-estriol [periplasm] + H+ [periplasm] -> 16-Glucuronide-estriol [cytosol] + H+ [cytosol]

475. beta-glucuronidase reaction product export estriol, periplasmatic (ESTRIOLtepp)
   Estriol c [cytosol] -> Estriol c [periplasm]

476. estriol diffusion extracellular to periplasm (ESTRIOLtex)
   Estriol c [extracellular space] <-> Estriol c [periplasm]

477. estrone 3-glucosiduronic acid diffusion extracellular to periplasm (ESTRONEGLCtex)
   estrone 3-glucosiduronic acid [extracellular space] <-> estrone 3-glucosiduronic acid [periplasm]

478. Glucuronate transport in via proton symport Estrone-3-glucuronide, periplasmatic (ESTRONEGLCt2pp)
   estrone 3-glucosiduronic acid [periplasm] + H+ [periplasm] -> estrone 3-glucosiduronic acid [cytosol] + H+ [cytosol]

479. estrone diffusion extracellular to periplasm (ESTRONEtex)
   Estrone cytosol [extracellular space] <-> Estrone cytosol [periplasm]

480. beta-glucuronidase reaction product export estrone, periplasmatic (ESTRONEtpp)
   Estrone cytosol [cytosol] -> Estrone cytosol [periplasm]

481. etha[c] diffusion extracellular to periplasm (ETHAtex)
   Ethanolamine [extracellular space] <-> Ethanolamine [periplasm]

482. Ethanolamine transport in via proton symport, periplasmatic (ETHAt2pp)
   Ethanolamine [periplasm] + H+ [periplasm] -> Ethanolamine [cytosol] + H+ [cytosol]

483. ethanesulfonate diffusion extracellular to periplasm (ETHSO3tex)
   ethanesulfonate [extracellular space] <-> ethanesulfonate [periplasm]

484. ethanesulfonate transport via ABC system, periplasmatic (ETHSO3abcpp)
   ATP [cytosol] + ethanesulfonate [periplasm] + H2O [cytosol] -> ADP [cytosol] + ethanesulfonate [cytosol] + H+ [cytosol] + phosphate [cytosol]

485. ethanol diffusion extracellular to periplasm (ETOHtex)
   Ethanol [extracellular space] <-> Ethanol [periplasm]

486. ethanol reversible transport via proton symport, periplasmatic (ETOHt2rpp)
   Ethanol [periplasm] + H+ [periplasm] <-> Ethanol [cytosol] + H+ [cytosol]

487. Ezetimibe Glucuronide diffusion extracellular to periplasm (EZTMB_GLCtex)
   Ezetimibe Glucuronide [extracellular space] <-> Ezetimibe Glucuronide [periplasm]

488. Glucuronate transport in via proton symport Ezetimibe Glucuronide, periplasmatic (EZTMB_GLCt2pp)
   Ezetimibe Glucuronide [periplasm] + H+ [periplasm] -> Ezetimibe Glucuronide [cytosol] + H+ [cytosol]

489. beta-glucuronidase reaction product export Ezetimibe, periplasmatic (EZTMBtepp)
   Ezetimibe [cytosol] -> Ezetimibe [periplasm]

490. Ezetimibe diffusion extracellular to periplasm (EZTMBtex)
   Ezetimibe [extracellular space] <-> Ezetimibe [periplasm]

491. formaldehyde diffusion extracellular to periplasm (FALDtex)
   formaldehyde [extracellular space] <-> formaldehyde [periplasm]

492. Free Diffusion, periplasmatic (r1421pp)
   formaldehyde [periplasm] <-> formaldehyde [cytosol]

493. 5-Fluorocytosine diffusion extracellular to periplasm (FCSNtex)
   5-Fluorocytosine [extracellular space] <-> 5-Fluorocytosine [periplasm]

494. 5-fluorocytosine transport via Faciliated Diffusion, periplasmatic (FCSNtpp)
   5-Fluorocytosine [periplasm] <-> 5-Fluorocytosine [cytosol]

495. Fe2+ diffusion extracellular to periplasm (FE2tex)
   Fe2+ [extracellular space] <-> Fe2+ [periplasm]

496. iron (II) transport via ABC system, periplasmatic (FE2abcpp)
   ATP [cytosol] + Fe2+ [periplasm] + H2O [cytosol] -> ADP [cytosol] + Fe2+ [cytosol] + H+ [cytosol] + phosphate [cytosol]

497. Fe3+ diffusion extracellular to periplasm (FE3tex)
   Fe3+ [extracellular space] <-> Fe3+ [periplasm]

498. iron (III) transport via ABC system, periplasmatic (FE3abcpp), EC 3.6.3.30
   ATP [cytosol] + Fe3+ [periplasm] + H2O [cytosol] -> ADP [cytosol] + Fe3+ [cytosol] + H+ [cytosol] + phosphate [cytosol]

499. iron III transport, periplasmatic (FE3t4pp)
   Fe3+ [periplasm] -> Fe3+ [cytosol]

500. Ferrichrome diffusion extracellular to periplasm (FECRMtex)
   Ferrichrome [extracellular space] <-> Ferrichrome [periplasm]

501. Ferrichrome transport via ABC module, periplasmatic (FECRMabcpp), EC 3.6.3.34
   ATP [cytosol] + Ferrichrome [periplasm] + H2O [cytosol] -> ADP [cytosol] + Ferrichrome [cytosol] + H+ [cytosol] + phosphate [cytosol]

502. Folate secretion, periplasmatic (FOLtepp)
   Folate [cytosol] -> Folate [periplasm]

503. Folate diffusion extracellular to periplasm (FOLtex)
   Folate [extracellular space] <-> Folate [periplasm]

504. Formate diffusion extracellular to periplasm (FORtex)
   Formate [extracellular space] <-> Formate [periplasm]

505. formate transport in via proton symport, periplasmatic (FORt2rpp)
   Formate [periplasm] + H+ [periplasm] <-> Formate [cytosol] + H+ [cytosol]

506. D-Fructuronate diffusion extracellular to periplasm (FRUURtex)
   D-Fructuronate [extracellular space] <-> D-Fructuronate [periplasm]

507. D-fructuronate transport via proton symport, reversible, periplasmatic (FRUURt2rpp)
   D-Fructuronate [periplasm] + H+ [periplasm] <-> D-Fructuronate [cytosol] + H+ [cytosol]

508. D-Fructose diffusion extracellular to periplasm (FRUtex)
   D-Fructose [extracellular space] <-> D-Fructose [periplasm]

509. D-fructose transport via PEP:Pyr PTS, periplasmatic (FRUptspp)
   D-Fructose [periplasm] + Phosphoenolpyruvate [cytosol] -> D-Fructose 1-phosphate [cytosol] + Pyruvate [cytosol]

510. L-Fucose 1-phosphate diffusion extracellular to periplasm (FUC1P_Ltex)
   L-Fucose 1-phosphate [extracellular space] <-> L-Fucose 1-phosphate [periplasm]

511. Fucose 1-phosphate transport via phosphate antiport, periplasmatic (F1PPtpp)
   L-Fucose 1-phosphate [periplasm] + 2 phosphate [cytosol] <-> L-Fucose 1-phosphate [cytosol] + 2 phosphate [periplasm]

512. Fumarate diffusion extracellular to periplasm (FUMtex)
   Fumarate [extracellular space] <-> Fumarate [periplasm]

513. Fumarate transport via proton symport (2 H), periplasmatic (FUMt2_2pp)
   Fumarate [periplasm] + 2 H+ [periplasm] -> Fumarate [cytosol] + 2 H+ [cytosol]

514. Fumarate transport via diffusion, periplasmatic (FUMtpp)
   Fumarate [cytosol] <-> Fumarate [periplasm]

515. fumarate irreversible transport via symport, periplasmatic (FUMt2pp)
   Fumarate [periplasm] + H+ [periplasm] -> Fumarate [cytosol] + H+ [cytosol]

516. fluvstatin-glucuronide diffusion extracellular to periplasm (FVSGLUCtex)
   fluvstatin-glucuronide [extracellular space] <-> fluvstatin-glucuronide [periplasm]

517. Glucuronate transport in via proton symport fluvstatin-glucuronide, periplasmatic (FVSGLUCt2pp)
   fluvstatin-glucuronide [periplasm] + H+ [periplasm] -> fluvstatin-glucuronide [cytosol] + H+ [cytosol]

518. des-isopropyl-dihydro-fluvastatin-tetranor-glucuronide diffusion extracellular to periplasm (FVSTETGLUtex)
   des-isopropyl-dihydro-fluvastatin-tetranor-glucuronide [extracellular space] <-> des-isopropyl-dihydro-fluvastatin-tetranor-glucuronide [periplasm]

519. Glucuronate transport in via proton symport des-isopropyl-dihydro-fluvastatin-tetranor-glucuronide, periplasmatic (FVSTETGLUt2pp)
   des-isopropyl-dihydro-fluvastatin-tetranor-glucuronide [periplasm] + H+ [periplasm] -> des-isopropyl-dihydro-fluvastatin-tetranor-glucuronide [cytosol] + H+ [cytosol]

520. beta-glucuronidase reaction product export des-isopropyl-dihydro-fluvastatin-tetranor, periplasmatic (FVSTETtepp)
   des-isopropyl-dihydro-fluvastatin-tetranor [cytosol] -> des-isopropyl-dihydro-fluvastatin-tetranor [periplasm]

521. des-isopropyl-dihydro-fluvastatin-tetranor diffusion extracellular to periplasm (FVSTETtex)
   des-isopropyl-dihydro-fluvastatin-tetranor [extracellular space] <-> des-isopropyl-dihydro-fluvastatin-tetranor [periplasm]

522. beta-glucuronidase reaction product export fluvastatin, periplasmatic (FVStepp)
   fluvastatin [cytosol] -> fluvastatin [periplasm]

523. fluvastatin diffusion extracellular to periplasm (FVStex)
   fluvastatin [extracellular space] <-> fluvastatin [periplasm]

524. D-Glucose 6-phosphate diffusion extracellular to periplasm (G6Ptex)
   D-Glucose 6-phosphate [extracellular space] <-> D-Glucose 6-phosphate [periplasm]

525. Glucose-6-phosphate transport via phosphate antiport, periplasmatic (G6Pt6_2pp)
   D-Glucose 6-phosphate [periplasm] + 2 phosphate [cytosol] -> D-Glucose 6-phosphate [cytosol] + 2 phosphate [periplasm]

526. D-Galactonate diffusion extracellular to periplasm (GALCTN_Dtex)
   D-Galactonate [extracellular space] <-> D-Galactonate [periplasm]

527. D-galactonate transport via proton symport, reversible, periplasmatic (GALCTNt2rpp)
   D-Galactonate [periplasm] + H+ [periplasm] <-> D-Galactonate [cytosol] + H+ [cytosol]

528. D-Galactarate diffusion extracellular to periplasm (GALCT_Dtex)
   D-Galactarate [extracellular space] <-> D-Galactarate [periplasm]

529. galactarate transport in via proton symport, periplasmatic (GALACtpp)
   D-Galactarate [periplasm] + H+ [periplasm] <-> D-Galactarate [cytosol] + H+ [cytosol]

530. galactitol diffusion extracellular to periplasm (GALTtex)
   galactitol [extracellular space] <-> galactitol [periplasm]

531. Galactitol transport via PEP:Pyr PTS, periplasmatic (GALTptspp)
   galactitol [periplasm] + Phosphoenolpyruvate [cytosol] -> Galactitol 1-phosphate [cytosol] + Pyruvate [cytosol]

532. galacturonate transport in via proton symport, periplasmatic (GALURt2rpp)
   D-Galacturonate [cytosol] + H+ [cytosol] <-> D-Galacturonate [periplasm] + H+ [periplasm]

533. D-Galacturonate diffusion extracellular to periplasm (GALURtex)
   D-Galacturonate [extracellular space] <-> D-Galacturonate [periplasm]

534. D-Galactose diffusion extracellular to periplasm (GALtex)
   D-Galactose [extracellular space] <-> D-Galactose [periplasm]

535. D-galactose transport via ABC system, periplasmatic (GALabcpp), EC 3.6.3.17
   ATP [cytosol] + D-Galactose [periplasm] + H2O [cytosol] -> ADP [cytosol] + D-Galactose [cytosol] + H+ [cytosol] + phosphate [cytosol]

536. Galactose Transport (Uniport), periplasmatic (GALt1rpp)
   D-Galactose [periplasm] <-> D-Galactose [cytosol]

537. D-Galactose Transport via Proton Symport, periplasmatic (GALt2_2ipp)
   D-Galactose [periplasm] + 2 H+ [periplasm] -> D-Galactose [cytosol] + 2 H+ [cytosol]

538. D-Glucosamine diffusion extracellular to periplasm (GAMtex)
   D-Glucosamine [extracellular space] <-> D-Glucosamine [periplasm]

539. D-glucosamine transport via PEP:Pyr PTS, periplasmatic (GAMptspp)
   D-Glucosamine [periplasm] + Phosphoenolpyruvate [cytosol] -> D-Glucosamine 6-phosphate [cytosol] + Pyruvate [cytosol]

540. gamma-butyrobetaine transport, periplasmatic (GBBTNtpp)
   gamma-butyrobetaine [cytosol] -> gamma-butyrobetaine [periplasm]

541. Glycocholate diffusion extracellular to periplasm (GCHOLAtex)
   glycocholate [extracellular space] <-> glycocholate [periplasm]

542. glucuronide-conjugate of 3-methoxy-acetaminophen diffusion extracellular to periplasm (GLC3MEACPtex)
   glucuronide-conjugate of 3-methoxy-acetaminophen [extracellular space] <-> glucuronide-conjugate of 3-methoxy-acetaminophen [periplasm]

543. Glucuronate transport in via proton symport glucuronide-conjugate of 3-methoxy-acetaminophen, periplasmatic (GLC3MEACPt2pp)
   glucuronide-conjugate of 3-methoxy-acetaminophen [periplasm] + H+ [periplasm] -> glucuronide-conjugate of 3-methoxy-acetaminophen [cytosol] + H+ [cytosol]

544. D-gluconate diffusion extracellular to periplasm (GLCNtex)
   D-gluconate [extracellular space] <-> D-gluconate [periplasm]

545. D-gluconate transport via proton symport, reversible, periplasmatic (GLCNt2rpp)
   D-gluconate [periplasm] + H+ [periplasm] <-> D-gluconate [cytosol] + H+ [cytosol]

546. D-glucarate(2-) diffusion extracellular to periplasm (GLCRtex)
   D-glucarate(2-) [extracellular space] <-> D-glucarate(2-) [periplasm]

547. glucarate transport in via proton symport, periplasmatic (GLCRt2pp)
   D-glucarate(2-) [periplasm] + H+ [periplasm] <-> D-glucarate(2-) [cytosol] + H+ [cytosol]

548. D-glucuronate diffusion extracellular to periplasm (GLCURtex)
   D-glucuronate [extracellular space] <-> D-glucuronate [periplasm]

549. glucuronate transport in via proton symport, periplasmatic (GLCURt2rpp)
   D-glucuronate [periplasm] + H+ [periplasm] <-> D-glucuronate [cytosol] + H+ [cytosol]

550. D-glucose diffusion extracellular to periplasm (GLC_Dtex)
   D-glucose [extracellular space] <-> D-glucose [periplasm]

551. D-glucose transport via ABC system, periplasmatic (GLCabcpp), EC 3.6.3.17
   ATP [cytosol] + D-glucose [periplasm] + H2O [cytosol] -> ADP [cytosol] + D-glucose [cytosol] + H+ [cytosol] + phosphate [cytosol]

552. D-glucose transport via PEP:Pyr PTS, periplasmatic (GLCptspp)
   D-glucose [periplasm] + Phosphoenolpyruvate [cytosol] -> D-Glucose 6-phosphate [cytosol] + Pyruvate [cytosol]

553. L-glutamine diffusion extracellular to periplasm (GLN_Ltex)
   L-glutamine [extracellular space] <-> L-glutamine [periplasm]

554. L-glutamine transport via ABC system, periplasmatic (GLNabcpp), EC 3.6.3.21
   ATP [cytosol] + L-glutamine [periplasm] + H2O [cytosol] -> ADP [cytosol] + L-glutamine [cytosol] + H+ [cytosol] + phosphate [cytosol]

555. L-glutamine reversible transport via proton symport, periplasmatic (GLNt2rpp)
   L-glutamine [periplasm] + H+ [periplasm] <-> L-glutamine [cytosol] + H+ [cytosol]

556. Galantamine Glucuronide diffusion extracellular to periplasm (GLTMN_GLCtex)
   Galantamine Glucuronide [extracellular space] <-> Galantamine Glucuronide [periplasm]

557. Glucuronate transport in via proton symport Galantamine Glucuronide, periplasmatic (GLTMN_GLCt2pp)
   Galantamine Glucuronide [periplasm] + H+ [periplasm] -> Galantamine Glucuronide [cytosol] + H+ [cytosol]

558. beta-glucuronidase reaction product export Galantamine, periplasmatic (GLTMNtepp)
   Galantamine [cytosol] -> Galantamine [periplasm]

559. Galantamine diffusion extracellular to periplasm (GLTMNtex)
   Galantamine [extracellular space] <-> Galantamine [periplasm]

560. L-glutamate diffusion extracellular to periplasm (GLU_Ltex)
   L-glutamate [extracellular space] <-> L-glutamate [periplasm]

561. L-glutamate transport via ABC system, periplasmatic (GLUabcpp), EC 3.6.3.21
   ATP [cytosol] + L-glutamate [periplasm] + H2O [cytosol] -> ADP [cytosol] + L-glutamate [cytosol] + H+ [cytosol] + phosphate [cytosol]

562. L-glutamate transport in via proton symport, periplasmatic (GLUt2pp)
   L-glutamate [periplasm] + H+ [periplasm] -> L-glutamate [cytosol] + H+ [cytosol]

563. Major Facilitator (Mfs) Tcdb:2.A.18.6.3, periplasmatic (r1144pp)
   L-glutamate [periplasm] + Sodium [periplasm] -> L-glutamate [cytosol] + Sodium [cytosol]

564. Glycyl-L-asparagine diffusion extracellular to periplasm (GLYASNtex)
   Glycyl-L-asparagine [extracellular space] <-> Glycyl-L-asparagine [periplasm]

565. Glycyl-L-asparagine transport via ABC system, periplasmatic (GLYASNabcpp)
   ATP [cytosol] + Glycyl-L-asparagine [periplasm] + H2O [cytosol] -> ADP [cytosol] + Glycyl-L-asparagine [cytosol] + H+ [cytosol] + phosphate [cytosol]

566. Glycyl-L-aspartate diffusion extracellular to periplasm (GLYASPtex)
   Glycyl-L-aspartate [extracellular space] <-> Glycyl-L-aspartate [periplasm]

567. Glycyl-L-aspartate transport via ABC system, periplasmatic (GLYASPabcpp)
   ATP [cytosol] + Glycyl-L-aspartate [periplasm] + H2O [cytosol] -> ADP [cytosol] + Glycyl-L-aspartate [cytosol] + H+ [cytosol] + phosphate [cytosol]